AGORA2 Salmonella enterica subsp enterica serovar Agona str 57 A 08: Vitamin B2 metabolism
Organism: Salmonella enterica subsp enterica serovar Agona str 57 A 08
15 reactions and 18 genes.

reaction | equation | compartment | EC | gene rule | PMID
3,4-Dihydroxy-2-butanone-4-phosphate synthase | D-ribulose 5-phosphate(2-) => 3,4-dihydroxy-2-butanone 4-phosphate + Formate + H+ | cytosol | 4.1.99.12 | 1265656.3.3950_6.peg | -
riboflavin synthase | 4-(1-D-Ribitylamino)-5-aminouracil + 3,4-dihydroxy-2-butanone 4-phosphate => 6,7-Dimethyl-8-(1-D-ribityl)lumazine + 2 H2O + phosphate | cytosol | 2.5.1.9 | 1265656.3.2613_8.peg | -
riboflavin synthase | 2 6,7-Dimethyl-8-(1-D-ribityl)lumazine => 4-(1-D-Ribitylamino)-5-aminouracil + Riboflavin | cytosol | 2.5.1.9 | 1265656.3.3808_10.peg | -
CTP:riboflavin 5-phosphotransferase | CTP + Riboflavin <=> CDP + FMN + H+ | cytosol | - | WP_000706466.1 | -
Acid Phosphatase (FMN) | FMN + H2O => phosphate + Riboflavin | cytosol | 3.1.3.2 | WP_006890897.1 or WP_000217910.1 | -
Riboflavin Kinase | ATP + Riboflavin => ADP + FMN + H+ | cytosol | 2.7.1.26 | 1265656.3.1863_19_17.peg | -
FMN Adenylyltransferase | ATP + FMN + H+ => FAD + Diphosphate | cytosol | 2.7.7.2 | 1265656.3.1863_19_17.peg | -
diaminohydroxyphosphoribosylaminopryrimidine deaminase (25drapp) | 2,5-Diamino-6-(ribosylamino)-4-(3H)-pyrimidinone 5-phosphate + H2O + H+ => 5-Amino-6-(5-phosphoribosylamino)uracil + Ammonium | cytosol | 3.5.4.26 | 1265656.3.2614_2_5.peg | -
5-amino-6-(5-phosphoribosylamino)uracil reductase | 5-Amino-6-(5-phosphoribosylamino)uracil + H+ + NADPH => 5-Amino-6-(5-phosphoribitylamino)uracil + NADP+ | cytosol | 1.1.1.193 | 1265656.3.2614_2_5.peg | -
pyrimidine phosphatase | 5-Amino-6-(5-phosphoribitylamino)uracil + H2O => 4-(1-D-Ribitylamino)-5-aminouracil + phosphate | cytosol | 3.1.3.- | WP_000830109.1 | -
Ferroxidase | 4 Fe2+ + 4 H+ + O2 => 4 Fe3+ + 2 H2O | cytosol | 1.16.3.1 | SA57_RS11010 | -
GTP cyclohydrolase II | GTP + 3 H2O => 2,5-Diamino-6-hydroxy-4-(5-phosphoribosylamino)-pyrimidine + Formate + 2 H+ + Diphosphate | cytosol | 3.5.4.25 | 1265656.3.3392.peg | -
diaminohydroxyphosphoribosylaminopyrimidine deaminase | 2,5-Diamino-6-hydroxy-4-(5-phosphoribosylamino)-pyrimidine + H2O + H+ => 5-Amino-6-(5-phosphoribosylamino)uracil + Ammonium | cytosol | 3.5.4.26 | SA57_RS12315 and SA57_RS12315 | -
GTP diphosphokinase | ATP + GTP => AMP + Guanosine 3-diphosphate 5-triphosphate + H+ | cytosol | 2.7.6.5 | SA57_RS03255 or SA57_RS07775 | -
5-Nucleotidase (dTMP) | H2O + NMN => phosphate + N-Ribosylnicotinamide | cytosol | 3.1.3.35, 3.1.3.5, 3.1.3.89 | (SA57_RS11925 or SA57_RS16475 or SA57_RS08710) or SA57_RS17470 | -